Bacterial secretion system - Helicobacter pylori Rif2
KEGG pathway hei03070
Organism: Helicobacter pylori Rif2 (Prokaryotes > Bacteria > Campylobacterota > Helicobacter)
Genes are placed on KEGG's reference pathway by orthology. The organism may not use every step.
Only part of this genome's gene assignments is listed here.
Class: Environmental Information Processing > Membrane transport

Gram-negative bacteria secrete a wide range of proteins whose functions include biogenesis of organelles, such as pilli and flagella, nutrient acquisition, virulence, and efflux of drugs and other toxins. Six distinct secretion systems have been shown to mediate protein export through the inner and outer membranes of Gram-negative bacteria. These pathways are highly conserved throughout the Gram-negative bacterial species. In Gram-positive bacteria, secreted proteins are commonly translocated across the single membrane by the Sec pathway or the two-arginine (Tat) pathway.

Genes:
- C730_04040: preprotein translocase subunit SecA [K03070; EC 7.4.2.8]
- secD (C730_08035): preprotein translocase subunit SecD [K03072]
- secE (C730_06235): preprotein translocase subunit SecE [K03073]
- secF (C730_08030): preprotein translocase subunit SecF [K03074]
- secG (C730_06495): preprotein translocase subunit SecG [K03075]
- secY (C730_06725): preprotein translocase subunit SecY [K03076]
- C730_05950: signal recognition particle protein [K03106; EC 3.6.5.4]
- C730_03935: signal recognition particle-docking protein FtsY [K03110]
- C730_02705: cag pathogenicity island protein alpha [K03196; EC 7.4.2.8]
- yajC (C730_08040): preprotein translocase subunit YajC [K03210]
